1950427.0 (lanl/friendlyNets): Pyruvate metabolism
Organism: Bacteroidales bacterium UBA1745
7 reactions and 9 genes.
The model file names no subsystems; reactions are grouped by the subsystem or pathway that their identifiers have in BiGG, VMH, KEGG or MetaCyc, so a group may be only a fragment of its pathway.

1. phosphate:oxaloacetate carboxy-lyase (adding phosphate;phosphoenolpyruvate-forming), EC 4.1.1.31
   Phosphate + Oxaloacetate + H+ ⇌ H2O + CO2 + Phosphoenolpyruvate  (cytosol)
   Genes: MDA3823635.1

2. (R)-Lactate:NAD+ oxidoreductase, EC 1.1.1.28
   D-Lactate + NAD ⇌ NADH + Pyruvate + H+  (cytosol)
   Genes: MDA3821130.1

3. (S)-Lactate:ferricytochrome-c 2-oxidoreductase, EC 1.1.2.3
   2 Cytochrome c3+ + L-Lactate ⇌ 2 Cytochrome c2+ + Pyruvate + 2 H+  (cytosol)
   Genes: MDA3822719.1

4. ATP:pyruvate,phosphate phosphotransferase, EC 2.7.9.1
   ATP + Phosphate + Pyruvate → PPi + AMP + Phosphoenolpyruvate + 2 H+  (cytosol)
   Genes: MDA3822862.1 or MDA3823841.1

5. (S)-lactaldehyde:NAD+ oxidoreductase, EC 1.2.1.-, 1.2.1.21, 1.2.1.22
   L-Lactaldehyde + H2O + NAD ⇌ NADH + 2 H+ + L-Lactate  (cytosol)
   Genes: MDA3821123.1

6. (S)-Malate:NADP+ oxidoreductase(oxaloacetate-decarboxylating), EC 1.1.1.40
   NADP + L-Malate → NADPH + CO2 + Pyruvate  (cytosol)
   Genes: MDA3822297.1

7. Acetyl-CoA:formate C-acetyltransferase, EC 2.3.1.54
   Acetyl-CoA + Formate → CoA + Pyruvate  (cytosol)
   Genes: MDA3822853.1 or MDA3822154.1

Genes: MDA3823635.1, MDA3821130.1, MDA3822719.1, MDA3821123.1, MDA3822862.1, MDA3823841.1, MDA3822297.1, MDA3822853.1, MDA3822154.1